De Novo Triacylglycerol Biosynthesis TG(20:4(5Z,8Z,11Z,14Z)/18:3(9Z,12Z,15Z)/22:4(7Z,10Z,13Z,16Z)) (SMP0024917, PW025792)

Organism: Homo sapiens
Category: Metabolic

Reactions
1. NADH + Dihydroxyacetone phosphate + Hydrogen Ion => NAD + Glycerol 3-phosphate; enzyme: Glycerol-3-phosphate dehydrogenase [NAD(+)], cytoplasmic (GPD1)
2. Arachidonyl-CoA + Glycerol 3-phosphate => Coenzyme A + LPA(20:4(5Z,8Z,11Z,14Z)/0:0); enzyme: Glycerol-3-phosphate acyltransferase 1, mitochondrial (GPAM)
3. LPA(20:4(5Z,8Z,11Z,14Z)/0:0) + alpha-Linolenoyl-CoA => Coenzyme A + PA(20:4(5Z,8Z,11Z,14Z)/18:3(9Z,12Z,15Z)); enzyme: 1-acyl-sn-glycerol-3-phosphate acyltransferase alpha (AGPAT1)
4. PA(20:4(5Z,8Z,11Z,14Z)/18:3(9Z,12Z,15Z)) + Water => DG(20:4(5Z,8Z,11Z,14Z)/18:3(9Z,12Z,15Z)/0:0) + Phosphate; enzyme: Phosphatidate phosphatase LPIN1 (LPIN1)
5. DG(20:4(5Z,8Z,11Z,14Z)/18:3(9Z,12Z,15Z)/0:0) + Adrenoyl-CoA => Coenzyme A + TG(20:4(5Z,8Z,11Z,14Z)/18:3(9Z,12Z,15Z)/22:4(7Z,10Z,13Z,16Z)); enzyme: Diacylglycerol O-acyltransferase 1 (DGAT1)

Linked pathways
Glycolysis via Dihydroxyacetone phosphate

Proteins
Glycerol-3-phosphate acyltransferase 1, mitochondrial (GPAM, Q9HCL2); Glycerol-3-phosphate dehydrogenase [NAD(+)], cytoplasmic (GPD1, P21695); 1-acyl-sn-glycerol-3-phosphate acyltransferase alpha (AGPAT1, Q99943); Diacylglycerol O-acyltransferase 1 (DGAT1, O75907); Phosphatidate phosphatase LPIN1 (LPIN1, Q14693)

Metabolites
Adrenoyl-CoA; Arachidonyl-CoA; Coenzyme A; DG(20:4(5Z,8Z,11Z,14Z)/18:3(9Z,12Z,15Z)/0:0); Dihydroxyacetone phosphate; Glycerol 3-phosphate; Hydrogen Ion; LPA(20:4(5Z,8Z,11Z,14Z)/0:0); NAD; NADH; PA(20:4(5Z,8Z,11Z,14Z)/18:3(9Z,12Z,15Z)); Phosphate; TG(20:4(5Z,8Z,11Z,14Z)/18:3(9Z,12Z,15Z)/22:4(7Z,10Z,13Z,16Z)); Water; alpha-Linolenoyl-CoA

Description
A triglyceride (TG, triacylglycerol, TAG, or triacylglyceride) is an ester derived from glycerol and three fatty acids. Triglycerides are the main constituents of body fat in humans and other animals, as well as vegetable fat. They are also present in the blood to enable the bidirectional transference of adipose fat and blood glucose from the liver, and are a major component of human skin oils. (Wikipedia) De novo biosynthesis of triglycerides is also known as the phosphatidic acid pathway, and it is mainly associated with the liver and adipose tissue. All membrane-localized enzymes are coloured dark green in the image. First, dihydroxyacetone phosphate (or glycerone phosphate) from glycolysis is used by the cytosolic enzyme glycerol-3-phosphate dehydrogenase [NAD(+)] to synthesize sn-glycerol 3-phosphate. Second, the mitochondrial outer membrane enzyme glycerol-3-phosphate acyltransferase esterifies an acyl-group to the sn-1 position of sn-glycerol 3-phosphate to form 1-acyl-sn-glycerol 3-phosphate (lysophosphatidic acid or LPA). The next three steps are localized to the endoplasmic reticulum membrane. The enzyme 1-acyl-sn-glycerol-3-phosphate acyltransferase converts LPA into phosphatidic acid (1,2-diacyl-sn-glycerol 3-phosphate) by esterifying an acyl-group to the sn-2 position of the glycerol backbone. Next, magnesium-dependent phosphatidate phosphatase catalyzes the conversion of phosphatidic acid into diacylglycerol. Last, the enzyme diacylglycerol O-acyltransferase synthesizes triacylglycerol from diacylglycerol and a fatty acyl-CoA.

References
PMID 18238778, PMID 21873652, PMID 16214399, PMID 8944226, PMID 24549054, PMID 7772607, PMID 14702039, PMID 17974005